One subsystem of Path2Models BMID000000142233, a genome-scale metabolic model of Escherichia coli O150:H5 (strain SE15): 50 reactions and 102 genes.
The model assigns no subsystems; reactions are grouped by the KEGG pathway of their KEGG reaction, so a group may be only a fragment of its pathway. Arrows are two-way because the pipeline did not curate directions.

- D-fructofuranose 1,6-bisphosphate(4-) <=> D-glyceraldehyde 3-phosphate + glycerone phosphate in the intracellular. D-fructose-1,6-bisphosphate D-glyceraldehyde-3-phosphate-lyase (glycerone-phosphate-forming) (EC 4.1.2.13), encoded by ECSF_1979 or ECSF_2717 or ECSF_3494 or ECSF_3495 or MetaCyc_GIA0_1664_MONOMER or MetaCyc_GIA0_2017_MONOMER or MetaCyc_GIA0_2587_MONOMER or MetaCyc_GIA0_2776_MONOMER or MetaCyc_GIA0_3377_MONOMER or MetaCyc_GIA0_3565_MONOMER or MetaCyc_GIA0_3566_MONOMER or MetaCyc_GIA0_3817_MONOMER. KEGG R01068, R01070.
- H(+) + NADH(2-) + 3-phosphonato-D-glyceroyl phosphate(4-) <=> D-glyceraldehyde 3-phosphate + NAD(+) + phosphate in the intracellular. D-glyceraldehyde-3-phosphate:NAD+ oxidoreductase (phosphorylating) (EC 1.2.1.12, 1.2.1.13, 1.2.1.59), encoded by ECSF_1344 or ECSF_1640. KEGG R01061.
- glycerone phosphate <=> D-glyceraldehyde 3-phosphate in the intracellular. D-glyceraldehyde-3-phosphate aldose-ketose-isomerase (EC 5.3.1.1), encoded by ECSF_3779 or MetaCyc_GIA0_3864_MONOMER. KEGG R01015.
- H(+) + 3-phosphonato-D-glyceroyl phosphate(4-) + NADPH <=> NADP(+) + D-glyceraldehyde 3-phosphate + phosphate in the intracellular. D-glyceraldehyde-3-phosphate:NADP+ oxidoreductase (phosphorylating) (EC 1.2.1.13, 1.2.1.59), encoded by ECSF_1344 or ECSF_1640 or MetaCyc_GIA0_1372_MONOMER or MetaCyc_GIA0_1670_MONOMER. KEGG R01063.
- H2O + NADP(+) + D-glyceraldehyde 3-phosphate <=> 2 H(+) + 3-phospho-D-glycerate + NADPH in the intracellular. D-glyceraldehyde 3-phosphate:NADP+ oxidoreductase (EC 1.2.1.9), encoded by MetaCyc_GIA0_1372_MONOMER or MetaCyc_GIA0_1670_MONOMER. KEGG R01058.
- 3-phospho-D-glycerate <=> 2-phospho-D-glycerate in the intracellular. 2-Phospho-D-glycerate 2,3-phosphomutase (EC 5.4.2.1, 5.4.2.4), encoded by ECSF_0681 or ECSF_3448 or ECSF_4330 or MetaCyc_GIA0_704_MONOMER or MetaCyc_GIA0_3519_MONOMER or MetaCyc_GIA0_4436_MONOMER. KEGG R01518.
- H2O + phosphoenolpyruvate <=> 2-phospho-D-glycerate in the intracellular. 2-phospho-D-glycerate hydro-lyase (phosphoenolpyruvate-forming) (EC 4.2.1.11), encoded by ECSF_2572 or MetaCyc_GIA0_2627_MONOMER. KEGG R00658.
- 3-phosphonato-D-glyceroyl phosphate(4-) + ADP <=> 3-phospho-D-glycerate + ATP in the intracellular. ATP:3-phospho-D-glycerate 1-phosphotransferase (EC 2.7.2.3), encoded by ECSF_2718 or MetaCyc_GIA0_2777_MONOMER. KEGG R01512.
- 2 H(+) + 3-phospho-D-glycerate + 2 reduced ferredoxin <=> 2 oxidized ferredoxin + H2O + D-glyceraldehyde 3-phosphate in the intracellular. D-glyceraldehyde-3-phosphate:ferredoxin oxidoreductase (EC 1.2.7.5, 1.2.7.6), no gene assigned. KEGG R07159.
- H(+) + CO(2) + reduced ferredoxin + acetyl-CoA(4-) <=> CoA + oxidized ferredoxin + pyruvate in the intracellular. pyruvate:ferredoxin 2-oxidoreductase (CoA-acetylating) (EC 1.2.7.-, 1.2.7.1), encoded by ECSF_0127 or ECSF_0128 or ECSF_0129 or ECSF_0747 or ECSF_0824 or ECSF_2954 or ECSF_3812 or ECSF_3918 or ECSF_1330. KEGG R01196.
- H(+) + H(+) + pyruvate + Thiamine diphosphate <=> CO(2) + 2-Hydroxyethyl-ThPP in the intracellular. pyruvate:thiamin diphosphate acetaldehydetransferase (decarboxylating) (EC 1.2.4.1, 2.2.1.6, 4.1.1.1), encoded by ECSF_0127 or ECSF_0087 or ECSF_0088 or ECSF_3518 or ECSF_3519 or ECSF_3609 or ECSF_3610 or ECSF_0128 or ECSF_0129 or ECSF_3918 or MetaCyc_GIA0_127_MONOMER or MetaCyc_GIA0_128_MONOMER. KEGG R00014.
- H(+) + [Dihydrolipoyllysine-residue acetyltransferase] S-acetyldihydrolipoyllysine + Thiamine diphosphate <=> 2-Hydroxyethyl-ThPP + Enzyme N6-(lipoyl)lysine in the intracellular. R03270 (EC 1.2.4.1), encoded by ECSF_0127 or ECSF_0128 or ECSF_0129 or ECSF_3918. KEGG R03270.
- H(+) + NADH(2-) + Enzyme N6-(lipoyl)lysine <=> dihydrolipoylprotein + NAD(+) in the intracellular. enzyme N6-(dihydrolipoyl)lysine:NAD+ oxidoreductase (EC 1.8.1.4), encoded by ECSF_0129 or ECSF_3918 or ECSF_0658 or ECSF_0659 or ECSF_3916 or ECSF_3917 or ECSF_0127 or ECSF_0128. KEGG R07618.
- dihydrolipoylprotein + acetyl-CoA(4-) <=> CoA + [Dihydrolipoyllysine-residue acetyltransferase] S-acetyldihydrolipoyllysine in the intracellular. acetyl-CoA:enzyme N6-(dihydrolipoyl)lysine S-acetyltransferase (EC 2.3.1.12), encoded by ECSF_0128 or ECSF_0127 or ECSF_0129 or ECSF_3918. KEGG R02569.
- H(+) + NADH(2-) + acetaldehyde <=> ethanol + NAD(+) in the intracellular. ethanol:NAD+ oxidoreductase (EC 1.1.1.1, 1.1.1.6, 1.1.1.71, 1.1.1.78), encoded by ECSF_0327 or ECSF_1221 or ECSF_1393 or ECSF_3425 or ECSF_2305. KEGG R00754.
- H(+) + NADPH + acetaldehyde <=> ethanol + NADP(+) in the intracellular. Ethanol:NADP+ oxidoreductase (EC 1.1.1.1, 1.1.1.184, 1.1.1.191, 1.1.1.2, 1.1.1.21, 1.1.1.215, 1.1.1.263, 1.1.1.265, 1.1.1.283, 1.1.1.71, 1.1.1.72, 1.1.1.79, 1.1.1.91), encoded by ECSF_0327 or ECSF_1221 or ECSF_1393 or ECSF_2305 or ECSF_3425. KEGG R00746.
- 2 H(+) + 2 ferrocytochrome c + acetaldehyde <=> 2 ferricytochrome c + ethanol in the intracellular. ethanol:cytochrome c oxidoreductase (EC 1.1.2.8), encoded by ECSF_0327 or ECSF_1221 or ECSF_1393 or ECSF_2305 or ECSF_3425. KEGG R05198.
- 2 H(+) + 2 a reduced cytochrome cL + acetaldehyde <=> ethanol + 2 Cytochrome cL in the intracellular. ethanol:cytochrome c oxidoreductase (EC 1.1.2.7), encoded by ECSF_0327 or ECSF_1221 or ECSF_1393 or ECSF_2305 or ECSF_3425. KEGG R09127.
- H2O + NADP(+) + acetaldehyde <=> 2 H(+) + acetate + NADPH in the intracellular. Acetaldehyde:NADP+ oxidoreductase (EC 1.2.1.3, 1.2.1.4, 1.2.1.5), encoded by MetaCyc_GIA0_330_MONOMER. KEGG R00711.
- diphosphate(3-) + AMP + acetyl-CoA(4-) <=> CoA + acetate + ATP in the intracellular. Acetate:CoA ligase (AMP-forming) (EC 6.2.1.1), encoded by ECSF_3942 or MetaCyc_GIA0_318_MONOMER or MetaCyc_GIA0_4040_MONOMER. KEGG R00235.
- CoA + acetate + ATP <=> acetyl-CoA(4-) + ADP + phosphate in the intracellular. Acetate:CoA ligase (ADP-forming) (EC 6.2.1.13), encoded by ECSF_3942 or MetaCyc_GIA0_318_MONOMER or MetaCyc_GIA0_4040_MONOMER. KEGG R00229.
- H2O + acetaldehyde + NAD(+) <=> 2 H(+) + NADH(2-) + acetate in the intracellular. Acetaldehyde:NAD+ oxidoreductase (EC 1.17.1.4, 1.2.1.18, 1.2.1.19, 1.2.1.21, 1.2.1.22, 1.2.1.24, 1.2.1.28, 1.2.1.3, 1.2.1.31, 1.2.1.32, 1.2.1.36, 1.2.1.39, 1.2.1.41, 1.2.1.46, 1.2.1.47, 1.2.1.48, 1.2.1.5, 1.2.1.69, 1.2.1.8, 1.5.1.12), encoded by MetaCyc_GIA0_330_MONOMER. KEGG R00710.
- H(+) + NADH(2-) + pyruvate <=> (S)-lactate + NAD(+) in the intracellular. (S)-Lactate:NAD+ oxidoreductase (EC 1.1.1.27), encoded by ECSF_3922 or ECSF_3441 or MetaCyc_GIA0_2908_MONOMER or MetaCyc_GIA0_3512_MONOMER or MetaCyc_GIA0_4020_MONOMER. KEGG R00703.
- CO(2) + ADP + phosphoenolpyruvate <=> ATP + oxaloacetate in the intracellular. ATP:oxaloacetate carboxy-lyase (transphosphorylating;phosphoenolpyruvate-forming) (EC 4.1.1.49), encoded by ECSF_3225 or ECSF_3817 or MetaCyc_GIA0_3295_MONOMER or MetaCyc_GIA0_3902_MONOMER. KEGG R00341.
- H(+) + oxaloacetate + GTP <=> CO(2) + GDP(2-) + phosphoenolpyruvate in the intracellular. GTP:oxaloacetate carboxy-lyase (adding GTP;phosphoenolpyruvate-forming) (EC 4.1.1.32), encoded by ECSF_3225 or ECSF_3817 or MetaCyc_GIA0_3295_MONOMER or MetaCyc_GIA0_3902_MONOMER. KEGG R00431.
- H(+) + CO(2) + phosphoenolpyruvate + IDP <=> ITP(3-) + oxaloacetate in the intracellular. ITP:oxaloacetate carboxy-lyase (adding ITP; phosphoenolpyruvate-forming) (EC 4.1.1.32, 4.1.1.49), encoded by ECSF_3225 or ECSF_3817. KEGG R00726.
- pyruvate + ATP <=> H(+) + ADP + phosphoenolpyruvate in the intracellular. ATP:pyruvate 2-O-phosphotransferase (EC 2.7.1.40), encoded by ECSF_1536 or ECSF_1712 or ECSF_2362 or ECSF_1562 or MetaCyc_GIA0_1566_MONOMER or MetaCyc_GIA0_1742_MONOMER. KEGG R00200.
- H(+) + D-fructofuranose 1,6-bisphosphate(4-) + ADP <=> ATP + beta-D-fructofuranose 6-phosphate(2-) in the intracellular. ATP:D-fructose-6-phosphate 1-phosphotransferase (EC 2.7.1.11), encoded by ECSF_1585 or ECSF_3776 or ECSF_3785 or ECSF_4121 or MetaCyc_GIA0_1615_MONOMER or MetaCyc_GIA0_3861_MONOMER. KEGG R00756, R04779.
- H2O + D-fructofuranose 1,6-bisphosphate(4-) <=> beta-D-fructofuranose 6-phosphate(2-) + phosphate in the intracellular. D-Fructose-1,6-bisphosphate 1-phosphohydrolase (EC 3.1.3.11), encoded by ECSF_3785 or ECSF_4121 or ECSF_1585 or ECSF_3776 or MetaCyc_GIA0_4223_MONOMER. KEGG R00762, R04780.
- beta-D-fructofuranose 6-phosphate(2-) <=> alpha-D-glucose 6-phosphate(2-) in the intracellular. alpha-D-Glucose 6-phosphate ketol-isomerase (EC 5.3.1.9), encoded by ECSF_3882 or MetaCyc_GIA0_3980_MONOMER. KEGG R02740.
- 2 H(+) + alpha-D-glucose 6-phosphate(2-) + Protein histidine <=> D-glucopyranose + Protein N(pi)-phospho-L-histidine in the intracellular. Protein-N(pai)-phosphohistidine:sugar N(pai)-phosphotransferase (EC 2.7.1.69), encoded by ECSF_1000 or ECSF_1482 or ECSF_2281 or ECSF_2630 or ECSF_4175. KEGG R02738.
- 2 H(+) + arbutin 6-phosphate + Protein histidine <=> hydroquinone O-beta-D-glucopyranoside + Protein N(pi)-phospho-L-histidine in the intracellular. Protein-N(pai)-phosphohistidine:sugar N(pai)-phosphotransferase (EC 2.7.1.69), encoded by ECSF_2281. KEGG R05132.
- 2 H(+) + salicin-6-phosphate + Protein histidine <=> salicin + Protein N(pi)-phospho-L-histidine in the intracellular. Protein-N(pai)-phosphohistidine:sugar N(pai)-phosphotransferase (EC 2.7.1.69), encoded by ECSF_2281. KEGG R04394.
- alpha-D-glucose 6-phosphate(2-) <=> alpha-D-glucose 1-phosphate(2-) in the intracellular. alpha-D-Glucose 1-phosphate 1,6-phosphomutase (EC 5.4.2.10, 5.4.2.2, 5.4.2.5, 5.4.2.6, 5.4.2.8), encoded by ECSF_0626 or MetaCyc_GIA0_642_MONOMER. KEGG R00959.
- H2O + alpha-D-glucose 1-phosphate(2-) <=> phosphate + alpha-D-glucose in the intracellular. alpha-D-glucose-1-phosphate phosphohydrolase (EC 3.1.3.10), encoded by ECSF_0908. KEGG R00947.
- beta-D-glucose <=> alpha-D-glucose in the intracellular. D-glucose 1-epimerase (EC 5.1.3.3), encoded by ECSF_0682 or MetaCyc_GIA0_705_MONOMER or MetaCyc_GIA0_3815_MONOMER. KEGG R01602.
- H(+) + alpha-D-glucose 6-phosphate(2-) + ADP <=> ATP + alpha-D-glucose in the intracellular. ATP:alpha-D-glucose 6-phosphotransferase (EC 2.7.1.1, 2.7.1.2), encoded by ECSF_2258. KEGG R01786.
- H2O + alpha-D-glucose 6-phosphate(2-) <=> phosphate + alpha-D-glucose in the intracellular. alpha-D-Glucose 6-phosphate phosphohydrolase (EC 3.1.3.9), encoded by ECSF_2258. KEGG R01788.
- an oligophosphate + alpha-D-glucose <=> an oligophosphate + alpha-D-glucose 6-phosphate(2-) in the intracellular. Polyphosphate:D-glucose 6-phosphotransferase (EC 2.7.1.63), encoded by ECSF_2258. KEGG R02189.
- beta-D-glucose + an oligophosphate <=> an oligophosphate + beta-D-glucose 6-phosphate(2-) in the intracellular. Polyphosphate:D-glucose 6-phosphotransferase (EC 2.7.1.63), encoded by ECSF_2258. KEGG R02187.
- beta-D-fructofuranose 6-phosphate(2-) <=> beta-D-glucose 6-phosphate(2-) in the intracellular. D-glucose-6-phosphate aldose-ketose-isomerase (EC 5.3.1.9), encoded by ECSF_3882 or MetaCyc_GIA0_3980_MONOMER. KEGG R00771, R03321.
- H(+) + beta-D-glucose 6-phosphate(2-) + ADP <=> beta-D-glucose + ATP in the intracellular. ATP:beta-D-glucose 6-phosphotransferase (EC 2.7.1.1, 2.7.1.2), encoded by ECSF_2258 or MetaCyc_GIA0_2298_MONOMER. KEGG R01600.
- H(+) + AMP + beta-D-glucose 6-phosphate(2-) <=> beta-D-glucose + ADP in the intracellular. ADP:D-glucose 6-phosphotransferase (EC 2.7.1.147), encoded by ECSF_2258. KEGG R09086.
- alpha-D-glucose 6-phosphate(2-) <=> beta-D-glucose 6-phosphate(2-) in the intracellular. alpha-D-Glucose 6-phosphate ketol-isomerase (EC 5.1.3.15, 5.3.1.9), encoded by ECSF_3882 or ECSF_1641. KEGG R02739.
- H2O + arbutin 6-phosphate <=> hydroquinone + beta-D-glucose 6-phosphate(2-) in the intracellular. Arbutin 6-phosphate glucohydrolase (EC 3.2.1.86), encoded by ECSF_1595 or ECSF_2696 or ECSF_3569 or MetaCyc_GIA0_1625_MONOMER or MetaCyc_GIA0_2755_MONOMER or MetaCyc_GIA0_3640_MONOMER. KEGG R05133.
- H2O + salicin-6-phosphate <=> salicyl alcohol + beta-D-glucose 6-phosphate(2-) in the intracellular. Salicin 6-phosphate glucohydrolase (EC 3.2.1.86), encoded by ECSF_1595 or ECSF_2696 or ECSF_3569 or MetaCyc_GIA0_1625_MONOMER or MetaCyc_GIA0_2755_MONOMER or MetaCyc_GIA0_3640_MONOMER. KEGG R05134.
- H(+) + AMP + alpha-D-glucose 6-phosphate(2-) <=> ADP + alpha-D-glucose in the intracellular. ADP:D-glucose 6-phosphotransferase (EC 2.7.1.147), encoded by ECSF_2258. KEGG R09085.
- alpha-D-glucose 1,6-bisphosphate(4-) + alpha-D-glucose <=> 2 alpha-D-glucose 1-phosphate(2-) in the intracellular. D-Glucose-1-phosphate:D-glucose-1-phosphate 6-phosphotransferase (EC 2.7.1.41), encoded by ECSF_0908. KEGG R00960.
- H(+) + AMP + D-fructofuranose 1,6-bisphosphate(4-) <=> ADP + beta-D-fructofuranose 6-phosphate(2-) in the intracellular. ADP:D-fructose-6-phosphate 1-phosphotransferase (EC 2.7.1.146), encoded by ECSF_1585 or ECSF_3776 or ECSF_3785 or ECSF_4121. KEGG R05805, R09084.
- H(+) + 2,3-bisphosphonato-D-glycerate(5-) <=> 3-phosphonato-D-glyceroyl phosphate(4-) in the intracellular. 3-phospho-D-glycerate 1,2-phosphomutase (EC 5.4.2.1, 5.4.2.4), encoded by MetaCyc_GIA0_4436_MONOMER. KEGG R01662.

Genes: ECSF_1979, ECSF_2717, ECSF_3494, ECSF_3495, MetaCyc_GIA0_1664_MONOMER, MetaCyc_GIA0_2017_MONOMER, MetaCyc_GIA0_2587_MONOMER, MetaCyc_GIA0_2776_MONOMER, MetaCyc_GIA0_3377_MONOMER, MetaCyc_GIA0_3565_MONOMER, MetaCyc_GIA0_3566_MONOMER, MetaCyc_GIA0_3817_MONOMER, ECSF_0327, ECSF_1221, ECSF_1393, ECSF_3425, ECSF_2305, ECSF_0127, ECSF_0087, ECSF_0088, ECSF_3518, ECSF_3519, ECSF_3609, ECSF_3610, ECSF_0128, ECSF_0129, ECSF_3918, MetaCyc_GIA0_127_MONOMER, MetaCyc_GIA0_128_MONOMER, ECSF_3922, ECSF_3441, MetaCyc_GIA0_2908_MONOMER, MetaCyc_GIA0_3512_MONOMER, MetaCyc_GIA0_4020_MONOMER, ECSF_1536, ECSF_1712, ECSF_2362, ECSF_1562, MetaCyc_GIA0_1566_MONOMER, MetaCyc_GIA0_1742_MONOMER, ECSF_2572, MetaCyc_GIA0_2627_MONOMER, ECSF_0681, ECSF_3448, ECSF_4330, MetaCyc_GIA0_704_MONOMER, MetaCyc_GIA0_3519_MONOMER, MetaCyc_GIA0_4436_MONOMER, ECSF_1344, ECSF_1640, ECSF_3779, MetaCyc_GIA0_3864_MONOMER, ECSF_1585, ECSF_3776, ECSF_3785, ECSF_4121, MetaCyc_GIA0_1615_MONOMER, MetaCyc_GIA0_3861_MONOMER, MetaCyc_GIA0_4223_MONOMER, ECSF_1000, ECSF_1482, ECSF_2281, ECSF_2630, ECSF_4175, ECSF_3882, MetaCyc_GIA0_3980_MONOMER, ECSF_0626, MetaCyc_GIA0_642_MONOMER, ECSF_2258, MetaCyc_GIA0_2298_MONOMER, ECSF_1641, ECSF_0682, MetaCyc_GIA0_705_MONOMER, MetaCyc_GIA0_3815_MONOMER, ECSF_0908, ECSF_0658, ECSF_0659, ECSF_3916, ECSF_3917, ECSF_2718, MetaCyc_GIA0_2777_MONOMER, ECSF_1595, ECSF_2696, ECSF_3569, MetaCyc_GIA0_1625_MONOMER, MetaCyc_GIA0_2755_MONOMER, MetaCyc_GIA0_3640_MONOMER, ECSF_3225, ECSF_3817, MetaCyc_GIA0_3295_MONOMER, MetaCyc_GIA0_3902_MONOMER, ECSF_3942, MetaCyc_GIA0_318_MONOMER, MetaCyc_GIA0_4040_MONOMER, MetaCyc_GIA0_1372_MONOMER, MetaCyc_GIA0_1670_MONOMER, ECSF_0747, ECSF_0824, ECSF_2954, ECSF_3812, ECSF_1330, MetaCyc_GIA0_330_MONOMER

Subsystem: Glycolysis / Gluconeogenesis